One subsystem of AGORA2 Pseudomonas stutzeri DSM 4166, a genome-scale metabolic model of Pseudomonas stutzeri DSM 4166, version 2.01: 334 reactions (part 1 of 2).
Reactions are grouped by the subsystem they have in other AGORA2 strains.

- meso-2,6-Diaminoheptanedioate [extracellular] <-> meso-2,6-Diaminoheptanedioate [periplasm]. meso-2,6-Diaminoheptanedioate diffusion extracellular to periplasm, no gene assigned.
- meso-2,6-Diaminoheptanedioate [periplasm] + proton [periplasm] <-> meso-2,6-Diaminoheptanedioate [cytoplasm] + proton [cytoplasm]. meso-2,6-Diaminoheptanedioate transport via proton symport, reversible, periplasmatic, no gene assigned.
- 2-Demethylmenaquinone 8 [extracellular] <-> 2-Demethylmenaquinone 8 [periplasm]. 2-Demethylmenaquinone 8 diffusion extracellular to periplasm, no gene assigned.
- 2-Demethylmenaquinone 8 [periplasm] + ATP [cytoplasm] + Water [cytoplasm] -> 2-Demethylmenaquinone 8 [cytoplasm] + ADP [cytoplasm] + proton [cytoplasm] + hydrogenphosphate [cytoplasm]. 2-Demethylmenaquinone 8 uptake via ABC transporter, periplasmatic, no gene assigned.
- 2-Hydroxyphenylacetate [extracellular] <-> 2-Hydroxyphenylacetate [periplasm]. 2-Hydroxyphenylacetate diffusion extracellular to periplasm, no gene assigned.
- 2-Hydroxyphenylacetate [periplasm] + proton [periplasm] <-> 2-Hydroxyphenylacetate [cytoplasm] + proton [cytoplasm]. 2-Hydroxyphenylacetate transport in via proton symport reversible, periplasmatic, no gene assigned.
- L-dopa [extracellular] <-> L-dopa [periplasm]. L-dopa diffusion extracellular to periplasm, no gene assigned.
- L-dopa [periplasm] + proton [periplasm] -> L-dopa [cytoplasm] + proton [cytoplasm]. L-Dopa transport in via proton symport, periplasmatic, no gene assigned.
- 3-methyl-2-oxopentanoate [extracellular] <-> 3-methyl-2-oxopentanoate [periplasm]. 3-methyl-2-oxopentanoate diffusion extracellular to periplasm, no gene assigned.
- 3-methyl-2-oxopentanoate [periplasm] + proton [periplasm] <-> 3-methyl-2-oxopentanoate [cytoplasm] + proton [cytoplasm]. 3-Methyl-2-oxopentanoate transport via proton symport reversible, periplasmatic, no gene assigned.
- 4-Aminobenzoate [extracellular] <-> 4-Aminobenzoate [periplasm]. 4-Aminobenzoate diffusion extracellular to periplasm, no gene assigned.
- 4-Aminobenzoate [periplasm] + proton [periplasm] -> 4-Aminobenzoate [cytoplasm] + proton [cytoplasm]. 4-aminobenzoic acid transport via proton symport, periplasmatic, no gene assigned.
- 5-Fluorouracil [extracellular] <-> 5-Fluorouracil [periplasm]. 5-Fluorouracil diffusion extracellular to periplasm, no gene assigned.
- 5-Fluorouracil [periplasm] <-> 5-Fluorouracil [cytoplasm]. 5-Fluorouracil transport via Faciliated Diffusion, periplasmatic, no gene assigned.
- 5-hydroxy-L-tryptophan [extracellular] <-> 5-hydroxy-L-tryptophan [periplasm]. 5-hydroxy-L-tryptophan diffusion extracellular to periplasm, no gene assigned.
- 5-hydroxy-L-tryptophan [periplasm] + proton [periplasm] -> 5-hydroxy-L-tryptophan [cytoplasm] + proton [cytoplasm]. L-Dopa transport in via proton symport, periplasmatic, no gene assigned.
- Acetoacetate [extracellular] <-> Acetoacetate [periplasm]. acetoacetate diffusion extracellular to periplasm, no gene assigned.
- Acetoacetate [periplasm] + proton [periplasm] <-> Acetoacetate [cytoplasm] + proton [cytoplasm]. Acetoacetate Transport via Proton Symport, periplasmatic, no gene assigned.
- Acetaldehyde [extracellular] <-> Acetaldehyde [periplasm]. acetaldehyde diffusion extracellular to periplasm, no gene assigned.
- Acetaldehyde [periplasm] <-> Acetaldehyde [cytoplasm]. Acetaldehyde Reversible Transport, periplasmatic, no gene assigned.
- N-acetyl-D-glucosamine [extracellular] <-> N-acetyl-D-glucosamine [periplasm]. N-acetyl-D-glucosamine diffusion extracellular to periplasm, no gene assigned.
- N-acetyl-D-glucosamine [periplasm] + Phosphoenolpyruvate [cytoplasm] -> N-acetyl-D-glucosamine 6-phosphate(2-) [cytoplasm] + Pyruvate [cytoplasm]. N-Acetyl-D-glucosamine transport via PEP:Pyr PTS, periplasmatic, no gene assigned.
- proton [periplasm] + Pyruvate [periplasm] <-> proton [cytoplasm] + Pyruvate [cytoplasm]. Transport of Pyruvate Reversible via Proton Symport, periplasmatic, no gene assigned.
- Acetate [extracellular] <-> Acetate [periplasm]. acetate diffusion extracellular to periplasm, no gene assigned.
- Acetate [periplasm] <-> Acetate [cytoplasm]. acetate transporter, periplasmatic, no gene assigned.
- Adenine [extracellular] <-> Adenine [periplasm]. Adenine diffusion extracellular to periplasm, no gene assigned.
- Adenosylcobalamin [extracellular] <-> Adenosylcobalamin [periplasm]. Adenosylcobalamin diffusion extracellular to periplasm, no gene assigned.
- Adenosylcobalamin [periplasm] + ATP [cytoplasm] + Water [cytoplasm] -> Adenosylcobalamin [cytoplasm] + ADP [cytoplasm] + proton [cytoplasm] + hydrogenphosphate [cytoplasm]. Adenosylcobalamin transport via ABC system, periplasmatic, no gene assigned.
- 2-Oxoglutarate [extracellular] <-> 2-Oxoglutarate [periplasm]. 2-Oxoglutarate diffusion extracellular to periplasm, no gene assigned.
- 2-Oxoglutarate [periplasm] + proton [periplasm] <-> 2-Oxoglutarate [cytoplasm] + proton [cytoplasm]. 2-oxoglutarate reversible transport via symport, periplasmatic, no gene assigned.
- L-alanyl-L-aspartate [extracellular] <-> L-alanyl-L-aspartate [periplasm]. L-alanyl-L-aspartate diffusion extracellular to periplasm, no gene assigned.
- L-alanyl-L-aspartate [periplasm] + ATP [cytoplasm] + Water [cytoplasm] -> ADP [cytoplasm] + L-alanyl-L-aspartate [cytoplasm] + proton [cytoplasm] + hydrogenphosphate [cytoplasm]. L-alanyl-L-aspartate transport via ABC system, periplasmatic, no gene assigned.
- L-alanyl-L-glutamine [extracellular] <-> L-alanyl-L-glutamine [periplasm]. L-alanyl-L-glutamine diffusion extracellular to periplasm, no gene assigned.
- L-alanyl-L-glutamine [periplasm] + ATP [cytoplasm] + Water [cytoplasm] -> ADP [cytoplasm] + L-alanyl-L-glutamine [cytoplasm] + proton [cytoplasm] + hydrogenphosphate [cytoplasm]. L-alanyl-L-glutamine transport via ABC system, periplasmatic, no gene assigned.
- L-alanyl-L-glutamate [extracellular] <-> L-alanyl-L-glutamate [periplasm]. L-alanyl-L-glutamate diffusion extracellular to periplasm, no gene assigned.
- L-alanyl-L-glutamate [periplasm] + ATP [cytoplasm] + Water [cytoplasm] -> ADP [cytoplasm] + L-alanyl-L-glutamate [cytoplasm] + proton [cytoplasm] + hydrogenphosphate [cytoplasm]. L-alanyl-L-glutamate transport via ABC system, periplasmatic, no gene assigned.
- L-alanylglycine [extracellular] <-> L-alanylglycine [periplasm]. L-alanylglycine diffusion extracellular to periplasm, no gene assigned.
- L-alanylglycine [periplasm] + ATP [cytoplasm] + Water [cytoplasm] -> ADP [cytoplasm] + L-alanylglycine [cytoplasm] + proton [cytoplasm] + hydrogenphosphate [cytoplasm]. L-alanylglycine transport via ABC system, periplasmatic, no gene assigned.
- L-alanyl-L-histidine [extracellular] <-> L-alanyl-L-histidine [periplasm]. L-alanyl-L-histidine diffusion extracellular to periplasm, no gene assigned.
- L-alanyl-L-histidine [periplasm] + ATP [cytoplasm] + Water [cytoplasm] -> ADP [cytoplasm] + L-alanyl-L-histidine [cytoplasm] + proton [cytoplasm] + hydrogenphosphate [cytoplasm]. L-alanyl-L-histidine transport via ABC system, periplasmatic, no gene assigned.
- L-alanyl-L-leucine [extracellular] <-> L-alanyl-L-leucine [periplasm]. L-alanyl-L-leucine diffusion extracellular to periplasm, no gene assigned.
- L-alanyl-L-leucine [periplasm] + ATP [cytoplasm] + Water [cytoplasm] -> ADP [cytoplasm] + L-alanyl-L-leucine [cytoplasm] + proton [cytoplasm] + hydrogenphosphate [cytoplasm]. L-alanyl-L-leucine transport via ABC system, periplasmatic, no gene assigned.
- L-alanyl-L-threonine [extracellular] <-> L-alanyl-L-threonine [periplasm]. L-alanyl-L-threonine diffusion extracellular to periplasm, no gene assigned.
- L-alanyl-L-threonine [periplasm] + ATP [cytoplasm] + Water [cytoplasm] -> ADP [cytoplasm] + L-alanyl-L-threonine [cytoplasm] + proton [cytoplasm] + hydrogenphosphate [cytoplasm]. L-alanyl-L-threonine transport via ABC system, periplasmatic, no gene assigned.
- L-alanine [extracellular] <-> L-alanine [periplasm]. L-alanine diffusion extracellular to periplasm, no gene assigned.
- L-alanine [periplasm] + proton [periplasm] <-> L-alanine [cytoplasm] + proton [cytoplasm]. L-Alanine Reversible Transport via Proton Symport, periplasmatic, no gene assigned.
- Arbutin [extracellular] <-> Arbutin [periplasm]. Arbutin diffusion extracellular to periplasm, no gene assigned.
- Arbutin [periplasm] + Phosphoenolpyruvate [cytoplasm] -> Arbutin 6-phosphate [cytoplasm] + Pyruvate [cytoplasm]. arbutin transport via PEP:Pyr PTS, periplasmatic, no gene assigned.
- L-arginine [extracellular] <-> L-arginine [periplasm]. L-arginine diffusion extracellular to periplasm, no gene assigned.
- L-arginine [periplasm] + Ornithine [cytoplasm] <-> L-arginine [cytoplasm] + Ornithine [periplasm]. Y+Lat2 Utilized Transport, periplasmatic, no gene assigned.
- Ornithine [extracellular] <-> Ornithine [periplasm]. Ornithine diffusion extracellular to periplasm, no gene assigned.
- L-aspartate [extracellular] <-> L-aspartate [periplasm]. L-aspartate diffusion extracellular to periplasm, no gene assigned.
- L-aspartate [periplasm] + ATP [cytoplasm] + Water [cytoplasm] -> ADP [cytoplasm] + L-aspartate [cytoplasm] + proton [cytoplasm] + hydrogenphosphate [cytoplasm]. L-aspartate transport via ABC system, periplasmatic (EC 3.6.3.21), no gene assigned.
- (R)-3-hydroxybutyrate [extracellular] <-> (R)-3-hydroxybutyrate [periplasm]. (R)-3-hydroxybutyrate diffusion extracellular to periplasm, no gene assigned.
- (R)-3-hydroxybutyrate [periplasm] <-> (R)-3-hydroxybutyrate [cytoplasm]. Transport of (R)-3-hydroxybutanoate [extraorganism-cytosol](passive), periplasmatic, no gene assigned.
- Biotin [extracellular] <-> Biotin [periplasm]. Biotin diffusion extracellular to periplasm, no gene assigned.
- Biotin [periplasm] <-> Biotin [cytoplasm]. Biotin uptake via permease (reversible), periplasmatic, no gene assigned.
- butanesulfonate [extracellular] <-> butanesulfonate [periplasm]. butanesulfonate diffusion extracellular to periplasm, no gene assigned.
- ATP [cytoplasm] + butanesulfonate [periplasm] + Water [cytoplasm] -> ADP [cytoplasm] + butanesulfonate [cytoplasm] + proton [cytoplasm] + hydrogenphosphate [cytoplasm]. butanesulfonate transport via ABC system, periplasmatic, no gene assigned.
- Butyrate [extracellular] <-> Butyrate [periplasm]. butyrate diffusion extracellular to periplasm, no gene assigned.
- Butyrate [periplasm] + proton [periplasm] -> Butyrate [cytoplasm] + proton [cytoplasm]. Butyrate transport via proton symport, periplasmatic, no gene assigned.
- Benzamide [periplasm] + proton [periplasm] <-> Benzamide [cytoplasm] + proton [cytoplasm]. Benzamide transport via proton symport, periplasm, no gene assigned.
- benzoate [cytoplasm] -> benzoate [periplasm]. beta-glucuronidase reaction product export Benzoate, periplasmatic, no gene assigned.
- benzoate [extracellular] <-> benzoate [periplasm]. benzoate diffusion extracellular to periplasm, no gene assigned.
- calcium(2+) [extracellular] <-> calcium(2+) [periplasm]. calcium(2+) diffusion extracellular to periplasm (EC 3.6.3.8), no gene assigned.
- calcium(2+) [periplasm] + proton [cytoplasm] -> calcium(2+) [cytoplasm] + proton [periplasm]. Calcium transport via proton antiport, irreversible, periplasmatic, no gene assigned.
- Cob(I)alamin [extracellular] <-> Cob(I)alamin [periplasm]. Cob(I)alamin diffusion extracellular to periplasm, no gene assigned.
- ATP [cytoplasm] + Cob(I)alamin [periplasm] + Water [cytoplasm] -> ADP [cytoplasm] + Cob(I)alamin [cytoplasm] + proton [cytoplasm] + hydrogenphosphate [cytoplasm]. Cob(1)alamin transport via ABC system, periplasmatic (EC 3.6.3.33), no gene assigned.
- Cob(II)alamin [extracellular] <-> Cob(II)alamin [periplasm]. Cob(II)alamin diffusion extracellular to periplasm, no gene assigned.
- ATP [cytoplasm] + Cob(II)alamin [periplasm] + Water [cytoplasm] -> ADP [cytoplasm] + Cob(II)alamin [cytoplasm] + proton [cytoplasm] + hydrogenphosphate [cytoplasm]. Cob(II)alamin transport via ABC system, periplasmatic, no gene assigned.
- ATP [cytoplasm] + Cadmium [cytoplasm] + Water [cytoplasm] -> ADP [cytoplasm] + Cadmium [periplasm] + proton [cytoplasm] + hydrogenphosphate [cytoplasm]. cadmium transport out via ABC system, periplasmatic, no gene assigned.
- Cadmium [cytoplasm] + proton [periplasm] + potassium [periplasm] <-> Cadmium [periplasm] + proton [cytoplasm] + potassium [cytoplasm]. cadmium transport out via antiport, reversible, periplasmatic, no gene assigned.
- Cadmium [extracellular] <-> Cadmium [periplasm]. Cadmium diffusion extracellular to periplasm, no gene assigned.
- potassium [periplasm] <-> potassium [cytoplasm]. potassium transport via uniport reversible (facilitated diffusion), periplasmatic, no gene assigned.
- proton [periplasm] + potassium [cytoplasm] -> proton [cytoplasm] + potassium [periplasm]. potassium proton antiporter irreversible, periplasmatic, no gene assigned.
- potassium [extracellular] <-> potassium [periplasm]. potassium diffusion extracellular to periplasm, no gene assigned.
- proton [periplasm] + potassium [periplasm] + Zinc [cytoplasm] <-> proton [cytoplasm] + potassium [cytoplasm] + Zinc [periplasm]. ZN2t4, periplasmatic, no gene assigned.
- Zinc [extracellular] <-> Zinc [periplasm]. Zinc diffusion extracellular to periplasm, no gene assigned.
- ATP [cytoplasm] + Water [cytoplasm] + Zinc [periplasm] -> ADP [cytoplasm] + proton [cytoplasm] + hydrogenphosphate [cytoplasm] + Zinc [cytoplasm]. zinc transport via ABC system, periplasmatic (EC 3.6.3.5), no gene assigned.
- L-cysteinylglycine [extracellular] <-> L-cysteinylglycine [periplasm]. L-cysteinylglycine diffusion extracellular to periplasm, no gene assigned.
- ATP [cytoplasm] + L-cysteinylglycine [periplasm] + Water [cytoplasm] -> ADP [cytoplasm] + L-cysteinylglycine [cytoplasm] + proton [cytoplasm] + hydrogenphosphate [cytoplasm]. L-cysteinylglycine transport via ABC system, periplasmatic, no gene assigned.
- Choline [extracellular] <-> Choline [periplasm]. Choline diffusion extracellular to periplasm, no gene assigned.
- Choline [periplasm] + proton [periplasm] <-> Choline [cytoplasm] + proton [cytoplasm]. choline transport via proton symport, reversible, periplasmatic, no gene assigned.
- Citrate-Mg [extracellular] <-> Citrate-Mg [periplasm]. Citrate-Mg diffusion extracellular to periplasm, no gene assigned.
- Citrate-Mg [periplasm] + proton [periplasm] -> Citrate-Mg [cytoplasm] + proton [cytoplasm]. citrate-Mg transport in via proton symport, periplasmatic, no gene assigned.
- Citrate [extracellular] <-> Citrate [periplasm]. Citrate diffusion extracellular to periplasm, no gene assigned.
- Citrate [periplasm] + proton [periplasm] -> Citrate [cytoplasm] + proton [cytoplasm]. citrate transport in via proton symport, periplasmatic, no gene assigned.
- Chloride [extracellular] <-> Chloride [periplasm]. Chloride diffusion extracellular to periplasm, no gene assigned.
- Chloride [periplasm] <-> Chloride [cytoplasm]. Major Facilitator(MFS) TCDB:2.A.1.14.6, periplasmatic, no gene assigned.
- Carbon dioxide [extracellular] <-> Carbon dioxide [periplasm]. carbon dioxide diffusion extracellular to periplasm, no gene assigned.
- Carbon dioxide [periplasm] <-> Carbon dioxide [cytoplasm]. CO2 Transporter via Diffusion, periplasmatic, no gene assigned.
- Co2+ [extracellular] <-> Co2+ [periplasm]. Co2+ diffusion extracellular to periplasm, no gene assigned.
- Co2+ [cytoplasm] <-> Co2+ [periplasm]. cobalt transport in/out via permease (no H+), periplasmatic, no gene assigned.
- cytosine [extracellular] <-> cytosine [periplasm]. cytosine diffusion extracellular to periplasm, no gene assigned.
- cytosine [periplasm] + proton [periplasm] -> cytosine [cytoplasm] + proton [cytoplasm]. cytosine transport in via proton symport, periplasmatic, no gene assigned.
- Cu2+ [extracellular] <-> Cu2+ [periplasm]. Cu2+ diffusion extracellular to periplasm, no gene assigned.
- ATP [cytoplasm] + Cu2+ [periplasm] + Water [cytoplasm] -> ADP [cytoplasm] + Cu2+ [cytoplasm] + proton [cytoplasm] + hydrogenphosphate [cytoplasm]. Copper transport via ABC system, periplasmatic, no gene assigned.
- ATP [cytoplasm] + Cu2+ [cytoplasm] + Water [cytoplasm] -> ADP [cytoplasm] + Cu2+ [periplasm] + proton [cytoplasm] + hydrogenphosphate [cytoplasm]. Copper export via ATPase, periplasmatic, no gene assigned.
- 1,4-Dihydroxy-2-naphthoyl-CoA [extracellular] <-> 1,4-Dihydroxy-2-naphthoyl-CoA [periplasm]. 1,4-Dihydroxy-2-naphthoyl-CoA diffusion extracellular to periplasm, no gene assigned.
- 1,4-Dihydroxy-2-naphthoyl-CoA [periplasm] <-> 1,4-Dihydroxy-2-naphthoyl-CoA [cytoplasm]. Transport of 1,4-Dihydroxy-2-naphthoyl-CoA, hypothetical reaction, periplasmatic, no gene assigned.
- Dopamine [cytoplasm] + proton [cytoplasm] -> Dopamine [periplasm] + proton [periplasm]. Dopamine transport out via proton symport, periplasmatic, no gene assigned.
- Dopamine [extracellular] <-> Dopamine [periplasm]. Dopamine diffusion extracellular to periplasm, no gene assigned.
- 2-deoxy-D-ribose [extracellular] <-> 2-deoxy-D-ribose [periplasm]. 2-deoxy-D-ribose diffusion extracellular to periplasm, no gene assigned.
- ATP [cytoplasm] + 2-deoxy-D-ribose [periplasm] + Water [cytoplasm] -> ADP [cytoplasm] + 2-deoxy-D-ribose [cytoplasm] + proton [cytoplasm] + hydrogenphosphate [cytoplasm]. Deoxyribose transport via ABC system, periplasmatic, no gene assigned.
- Ethanolamine [extracellular] <-> Ethanolamine [periplasm]. etha[c] diffusion extracellular to periplasm, no gene assigned.
- Ethanolamine [periplasm] + proton [periplasm] -> Ethanolamine [cytoplasm] + proton [cytoplasm]. Ethanolamine transport in via proton symport, periplasmatic, no gene assigned.
- ethanesulfonate [extracellular] <-> ethanesulfonate [periplasm]. ethanesulfonate diffusion extracellular to periplasm, no gene assigned.
- ATP [cytoplasm] + ethanesulfonate [periplasm] + Water [cytoplasm] -> ADP [cytoplasm] + ethanesulfonate [cytoplasm] + proton [cytoplasm] + hydrogenphosphate [cytoplasm]. ethanesulfonate transport via ABC system, periplasmatic, no gene assigned.
- Ethanol [extracellular] <-> Ethanol [periplasm]. ethanol diffusion extracellular to periplasm, no gene assigned.
- Ethanol [periplasm] + proton [periplasm] <-> Ethanol [cytoplasm] + proton [cytoplasm]. ethanol reversible transport via proton symport, periplasmatic, no gene assigned.
- 5-Fluorocytosine [extracellular] <-> 5-Fluorocytosine [periplasm]. 5-Fluorocytosine diffusion extracellular to periplasm, no gene assigned.
- 5-Fluorocytosine [periplasm] <-> 5-Fluorocytosine [cytoplasm]. 5-fluorocytosine transport via Faciliated Diffusion, periplasmatic, no gene assigned.
- Fe3+ [extracellular] <-> Fe3+ [periplasm]. Fe3+ diffusion extracellular to periplasm, no gene assigned.
- ATP [cytoplasm] + Fe3+ [periplasm] + Water [cytoplasm] -> ADP [cytoplasm] + Fe3+ [cytoplasm] + proton [cytoplasm] + hydrogenphosphate [cytoplasm]. iron (III) transport via ABC system, periplasmatic (EC 3.6.3.30), no gene assigned.
- D-Fructose [extracellular] <-> D-Fructose [periplasm]. D-Fructose diffusion extracellular to periplasm, no gene assigned.
- D-Fructose [periplasm] + Phosphoenolpyruvate [cytoplasm] -> D-Fructose 1-phosphate [cytoplasm] + Pyruvate [cytoplasm]. D-fructose transport via PEP:Pyr PTS, periplasmatic, no gene assigned.
- Fumarate [extracellular] <-> Fumarate [periplasm]. Fumarate diffusion extracellular to periplasm, no gene assigned.
- Fumarate [periplasm] + proton [periplasm] <-> Fumarate [cytoplasm] + proton [cytoplasm]. fumarate reversible transport via symport, periplasmatic, no gene assigned.
- galactitol [extracellular] <-> galactitol [periplasm]. galactitol diffusion extracellular to periplasm, no gene assigned.
- galactitol [periplasm] + Phosphoenolpyruvate [cytoplasm] -> Galactitol 1-phosphate [cytoplasm] + Pyruvate [cytoplasm]. Galactitol transport via PEP:Pyr PTS, periplasmatic, no gene assigned.
- D-Glucosamine [extracellular] <-> D-Glucosamine [periplasm]. D-Glucosamine diffusion extracellular to periplasm, no gene assigned.
- D-Glucosamine [periplasm] + Phosphoenolpyruvate [cytoplasm] -> D-Glucosamine 6-phosphate [cytoplasm] + Pyruvate [cytoplasm]. D-glucosamine transport via PEP:Pyr PTS, periplasmatic, no gene assigned.
- D-glucose [extracellular] <-> D-glucose [periplasm]. D-glucose diffusion extracellular to periplasm, no gene assigned.
- ATP [cytoplasm] + D-glucose [periplasm] + Water [cytoplasm] -> ADP [cytoplasm] + D-glucose [cytoplasm] + proton [cytoplasm] + hydrogenphosphate [cytoplasm]. D-glucose transport via ABC system, periplasmatic (EC 3.6.3.17), no gene assigned.
- D-glucose [periplasm] + Phosphoenolpyruvate [cytoplasm] -> D-Glucose 6-phosphate [cytoplasm] + Pyruvate [cytoplasm]. D-glucose transport via PEP:Pyr PTS, periplasmatic, no gene assigned.
- L-glutamate [extracellular] <-> L-glutamate [periplasm]. L-glutamate diffusion extracellular to periplasm, no gene assigned.
- ATP [cytoplasm] + L-glutamate [periplasm] + Water [cytoplasm] -> ADP [cytoplasm] + L-glutamate [cytoplasm] + proton [cytoplasm] + hydrogenphosphate [cytoplasm]. L-glutamate transport via ABC system, periplasmatic (EC 3.6.3.21), no gene assigned.
- L-glutamate [periplasm] + proton [periplasm] <-> L-glutamate [cytoplasm] + proton [cytoplasm]. L-glutamate transport via proton symport, reversible, periplasmatic, no gene assigned.
- L-glutamate [periplasm] + Sodium [periplasm] -> L-glutamate [cytoplasm] + Sodium [cytoplasm]. Major Facilitator (Mfs) Tcdb:2.A.18.6.3, periplasmatic, no gene assigned.
- Glycyl-L-asparagine [extracellular] <-> Glycyl-L-asparagine [periplasm]. Glycyl-L-asparagine diffusion extracellular to periplasm, no gene assigned.
- ATP [cytoplasm] + Glycyl-L-asparagine [periplasm] + Water [cytoplasm] -> ADP [cytoplasm] + Glycyl-L-asparagine [cytoplasm] + proton [cytoplasm] + hydrogenphosphate [cytoplasm]. Glycyl-L-asparagine transport via ABC system, periplasmatic, no gene assigned.
- Glycyl-L-aspartate [extracellular] <-> Glycyl-L-aspartate [periplasm]. Glycyl-L-aspartate diffusion extracellular to periplasm, no gene assigned.
- ATP [cytoplasm] + Glycyl-L-aspartate [periplasm] + Water [cytoplasm] -> ADP [cytoplasm] + Glycyl-L-aspartate [cytoplasm] + proton [cytoplasm] + hydrogenphosphate [cytoplasm]. Glycyl-L-aspartate transport via ABC system, periplasmatic, no gene assigned.
- Gly-Cys [extracellular] <-> Gly-Cys [periplasm]. Gly-Cys diffusion extracellular to periplasm, no gene assigned.
- ATP [cytoplasm] + Gly-Cys [periplasm] + Water [cytoplasm] -> ADP [cytoplasm] + Gly-Cys [cytoplasm] + proton [cytoplasm] + hydrogenphosphate [cytoplasm]. Gly-Cys ABC transporter, periplasmatic, no gene assigned.
- Glycerol [extracellular] <-> Glycerol [periplasm]. Glycerol diffusion extracellular to periplasm, no gene assigned.
- Glycerol [cytoplasm] <-> Glycerol [periplasm]. Glycerol Transport via Channel, periplasmatic, no gene assigned.
- Glycyl-L-glutamine [extracellular] <-> Glycyl-L-glutamine [periplasm]. Glycyl-L-glutamine diffusion extracellular to periplasm, no gene assigned.
- ATP [cytoplasm] + Glycyl-L-glutamine [periplasm] + Water [cytoplasm] -> ADP [cytoplasm] + Glycyl-L-glutamine [cytoplasm] + proton [cytoplasm] + hydrogenphosphate [cytoplasm]. Glycyl-L-glutamine transport via ABC system, periplasmatic, no gene assigned.
- Glycyl-L-glutamate [extracellular] <-> Glycyl-L-glutamate [periplasm]. Glycyl-L-glutamate diffusion extracellular to periplasm, no gene assigned.
- ATP [cytoplasm] + Glycyl-L-glutamate [periplasm] + Water [cytoplasm] -> ADP [cytoplasm] + Glycyl-L-glutamate [cytoplasm] + proton [cytoplasm] + hydrogenphosphate [cytoplasm]. Glycyl-L-glutamate transport via ABC system, periplasmatic, no gene assigned.
- Glycylleucine [extracellular] <-> Glycylleucine [periplasm]. Glycylleucine diffusion extracellular to periplasm, no gene assigned.
- Glycylleucine [periplasm] + proton [periplasm] -> Glycylleucine [cytoplasm] + proton [cytoplasm]. Transport of Glycylleucine by the Apical Pept1 Amino Acid Transporters, periplasmatic, no gene assigned.
- Glycyl-L-methionine [extracellular] <-> Glycyl-L-methionine [periplasm]. Glycyl-L-methionine diffusion extracellular to periplasm, no gene assigned.
- ATP [cytoplasm] + Glycyl-L-methionine [periplasm] + Water [cytoplasm] -> ADP [cytoplasm] + Glycyl-L-methionine [cytoplasm] + proton [cytoplasm] + hydrogenphosphate [cytoplasm]. Glycyl-L-methionine transport via ABC system, periplasmatic, no gene assigned.
- Glycylphenylalanine [extracellular] <-> Glycylphenylalanine [periplasm]. Glycylphenylalanine diffusion extracellular to periplasm, no gene assigned.
- ATP [cytoplasm] + Glycylphenylalanine [periplasm] + Water [cytoplasm] -> ADP [cytoplasm] + Glycylphenylalanine [cytoplasm] + proton [cytoplasm] + hydrogenphosphate [cytoplasm]. Glycyl-L-phenylalanine transport via ABC system, periplasmatic, no gene assigned.
- Glycylproline [extracellular] <-> Glycylproline [periplasm]. Glycylproline diffusion extracellular to periplasm, no gene assigned.
- ATP [cytoplasm] + Glycylproline [periplasm] + Water [cytoplasm] -> ADP [cytoplasm] + Glycylproline [cytoplasm] + proton [cytoplasm] + hydrogenphosphate [cytoplasm]. Glycyl-L-proline transport via ABC system, periplasmatic, no gene assigned.
- Glycyl-L-tyrosine [extracellular] <-> Glycyl-L-tyrosine [periplasm]. Glycyl-L-tyrosine diffusion extracellular to periplasm, no gene assigned.
- ATP [cytoplasm] + Glycyl-L-tyrosine [periplasm] + Water [cytoplasm] -> ADP [cytoplasm] + Glycyl-L-tyrosine [cytoplasm] + proton [cytoplasm] + hydrogenphosphate [cytoplasm]. Glycyl-L-tyrosine transport via ABC system, periplasmatic, no gene assigned.
- Water [extracellular] <-> Water [periplasm]. Water diffusion extracellular to periplasm, no gene assigned.
- Water [periplasm] <-> Water [cytoplasm]. H2O Transport via Diffusion, periplasmatic, no gene assigned.
- Malonate [extracellular] <-> Malonate [periplasm]. Malonate diffusion extracellular to periplasm, no gene assigned.
- Malonate [periplasm] + Sodium [periplasm] <-> Malonate [cytoplasm] + Sodium [cytoplasm]. Transport of malonate [extraorganism-cytosol](secondary symport), periplasmatic, no gene assigned.
- Hexadecanoate (n-C16:0) [extracellular] <-> Hexadecanoate (n-C16:0) [periplasm]. Hexadecanoate (n-C16:0) diffusion extracellular to periplasm, no gene assigned.
- proton [periplasm] + Hexadecanoate (n-C16:0) [periplasm] -> proton [cytoplasm] + Hexadecanoate (n-C16:0) [cytoplasm]. Hexadecanoate transport via proton symport, periplasmatic, no gene assigned.
- hexanesulfonate [extracellular] <-> hexanesulfonate [periplasm]. hexanesulfonate diffusion extracellular to periplasm, no gene assigned.
- ATP [cytoplasm] + Water [cytoplasm] + hexanesulfonate [periplasm] -> ADP [cytoplasm] + proton [cytoplasm] + hexanesulfonate [cytoplasm] + hydrogenphosphate [cytoplasm]. hexanesulfonate transport via ABC system, periplasmatic, no gene assigned.
- ATP [cytoplasm] + Water [cytoplasm] + Hg2+ [cytoplasm] -> ADP [cytoplasm] + proton [cytoplasm] + Hg2+ [periplasm] + hydrogenphosphate [cytoplasm]. Mercury (Hg+2) ABC transporter, periplasmatic, no gene assigned.
- Hg2+ [extracellular] <-> Hg2+ [periplasm]. Hg2+ diffusion extracellular to periplasm, no gene assigned.
- L-histidine [extracellular] <-> L-histidine [periplasm]. L-histidine diffusion extracellular to periplasm, no gene assigned.
- ATP [cytoplasm] + Water [cytoplasm] + L-histidine [periplasm] -> ADP [cytoplasm] + proton [cytoplasm] + L-histidine [cytoplasm] + hydrogenphosphate [cytoplasm]. L-histidine transport via ABC system, periplasmatic (EC 3.6.3.21), no gene assigned.
- Hypoxanthine [extracellular] <-> Hypoxanthine [periplasm]. Hypoxanthine diffusion extracellular to periplasm, no gene assigned.
- Hypoxanthine [periplasm] -> Hypoxanthine [cytoplasm]. Hypoxanthine transport irreversible, periplasmatic, no gene assigned.

Subsystem: Transport, periplasmatic